Pathway: RNA polymerase - Neisseria meningitidis 053442 (serogroup C)
KEGG pathway nmn03020
Organism: Neisseria meningitidis 053442 (serogroup C) (Prokaryotes > Bacteria > Betaproteobacteria > Neisseria)
Projected from a reference pathway through KEGG orthologs, so not all of it need apply to this organism.
Class: Genetic Information Processing > Transcription

## Genes
  rpoA (NMCC_1984): DNA-directed RNA polymerase alpha chain [K03040; EC 2.7.7.6]
  rpoB (NMCC_2013): DNA-directed RNA polymerase beta chain [K03043; EC 2.7.7.6]
  rpoC (NMCC_2012): DNA-directed RNA polymerase beta' chain [K03046; EC 2.7.7.6]
  rpoZ (NMCC_1570): DNA-directed RNA polymerase omega chain [K03060; EC 2.7.7.6]
